SRR9275525.asm1 (Gibbons-Lab/2021_microbiome_course_data): Metabolite Repair
Organism: an organism or community that the file does not name
8 reactions and 2 genes.
The model file names no subsystems; reactions are grouped by the subsystem or pathway that their identifiers have in BiGG, VMH, KEGG or MetaCyc, so a group may be only a fragment of its pathway.

1. NADH hydratase
   H2O + NADH => (R)-NADHX  (cytosol)
   Genes: k141_33_117 (can also be spontaneous)

2. NADHX epimerase
   Adenosine 5'-(3-{5-[(2S)-5-carbamoyl-2-hydroxy-3,4-dihydropyridin-1-yl]-5-deoxy-?-D-ribofuranosyl} dihydrogen diphosphate) <=> (R)-NADHX  (cytosol)
   Genes: k141_15_43

3. NADH hydratase
   H2O + NADH => Adenosine 5'-(3-{5-[(2S)-5-carbamoyl-2-hydroxy-3,4-dihydropyridin-1-yl]-5-deoxy-?-D-ribofuranosyl} dihydrogen diphosphate)  (cytosol)
   Genes: k141_33_117 (can also be spontaneous)

4. NADHX dehydratase
   ADP + Adenosine 5'-(3-{5-[(2S)-5-carbamoyl-2-hydroxy-3,4-dihydropyridin-1-yl]-5-deoxy-?-D-ribofuranosyl} dihydrogen diphosphate) => AMP + H+ + NADH + Phosphate  (cytosol)
   Genes: k141_15_43

5. NADPH hydratase
   H2O + NADPH => (R)-NADPHX  (cytosol)
   Genes: k141_33_117 (can also be spontaneous)

6. NADPHX epimerase
   (R)-NADPHX <=> (S)-NADPHX  (cytosol)
   Genes: k141_15_43

7. NADPHX dehydratase
   ADP + (S)-NADPHX => AMP + H+ + NADPH + Phosphate  (cytosol)
   Genes: k141_15_43

8. NADPH hydratase
   H2O + NADPH => (S)-NADPHX  (cytosol)
   Genes: k141_33_117 (can also be spontaneous)

Genes: k141_33_117, k141_15_43